1249653.3 (emmamglass/PATHGENN): Thiamine metabolism
Organism: Ehrlichia chaffeensis str. Liberty
7 reactions and 6 genes.
The model file names no subsystems; reactions are grouped by the subsystem or pathway that their identifiers have in BiGG, VMH, KEGG or MetaCyc, so a group may be only a fragment of its pathway.
Identifiers like echa:ECHHL_0388 are KEGG genes, often of other species, which seem to stand in for this genome's matching genes.

1. glycine oxidase, EC 1.4.3.19
   Glycine -> Iminoglycine + 2 H+  (cytosol)
   Genes: echa:ECHHL_0388 or ech:ECH_0452

2. Hydroxymethylpyrimidine Kinase (Phosphorylating), EC 2.7.1.49
   Toxopyrimidine + ATP <-> ADP + H+ + 4-Amino-5-phosphomethyl-2-methylpyrimidine  (cytosol)
   Genes: ech:ECH_0914

3. Hydroxymethylpyrimidine Phosphokinase, EC 2.7.4.7
   4-Amino-5-phosphomethyl-2-methylpyrimidine + ATP <-> 4-Amino-2-methyl-5-diphosphomethylpyrimidine + ADP  (cytosol)
   Genes: ech:ECH_0914

4. Tmp-Ppase, EC 2.5.1.3
   4-Methyl-5--2-phosphoethyl-thiazole + H+ + 4-Amino-2-methyl-5-diphosphomethylpyrimidine <-> PPi + Thiamine phosphate  (cytosol)
   Genes: echl:ECHLIB_0254

5. Rxnqt-4191.D, EC 3.1.3.-, 3.1.3.100, 3.1.3.2
   Thiamine phosphate + H2O -> Thiamin + Phosphate + H+  (cytosol)
   Genes: psuu:Psuf_007680

6. Thiamin Diphosphate Phosphohydrolase, EC 3.6.1.15
   H2O + TPP <-> Phosphate + H+ + Thiamine phosphate  (cytosol)
   Genes: psuu:Psuf_007680

7. ATP:thiamin-phosphate phosphotransferase, EC 2.7.4.16
   ATP + Thiamine phosphate -> ADP + TPP  (cytosol)
   Genes: echa:ECHHL_0462